Butirosin and neomycin biosynthesis in Shewanella pealeana (strain ATCC 700345 / ANG-SQ1)
Subsystem of Path2Models BMID000000141049, a genome-scale metabolic model of Shewanella pealeana (strain ATCC 700345 / ANG-SQ1). It holds 2 reactions and 8 genes.
The model assigns no subsystems; reactions are grouped by the KEGG pathway of their KEGG reaction, so a group may be only a fragment of its pathway. Arrows are two-way because the pipeline did not curate directions.

- 2 H(+) + NADH(2-) + flavin mononucleotide <-> FMNH2 + NAD(+) in the intracellular. FMNH2:NAD+ oxidoreductase (EC 1.5.1.-, 1.5.1.29, 1.5.1.39, 1.5.1.41, 1.5.1.42), encoded by Spea_0520 or MetaCyc_GHG5_2236_MONOMER or MetaCyc_GHG5_2250_MONOMER or MetaCyc_GHG5_2357_MONOMER or MetaCyc_GHG5_4246_MONOMER.
- 2 H(+) + flavin mononucleotide + NADPH <-> FMNH2 + NADP(+) in the intracellular. FMNH2:NADP+ oxidoreductase (EC 1.5.1.-, 1.5.1.29, 1.5.1.38, 1.5.1.39), encoded by Spea_0520 or MetaCyc_GHG5_552_MONOMER or MetaCyc_GHG5_927_MONOMER or MetaCyc_GHG5_3375_MONOMER.